AGORA2 Blautia nov ERR2221279: Glycerophospholipid metabolism (part 2 of 2)
Organism: Blautia nov ERR2221279
153 reactions and 34 genes.

78. isotetradecanoyl-CDPdiacylglycerolsn-glycerol-3-phosphate 3-phosphatidyltransferase (PGSAI14), EC 2.7.8.5
   CDP-1,2-diisotetradecanoylglycerol (12-methyl-tridecanoyl, iso-C14) + Glycerol 3-phosphate → CMP + proton + Phosphatidylglycerophosphate (12-methyltridecanoyl, iso-C14)  (cytosol)
   Genes: ERR2221279.contigs.RAST.CDS.4017 or ERR2221279.contigs.RAST.CDS.1728 or ERR2221279.contigs.RAST.CDS.5234 or ERR2221279.contigs.RAST.CDS.319

79. isopentadecanoyl-glycerol-3-phosphate O-acyltransferase (G3PATI15), EC 2.3.1.15
   Glycerol 3-phosphate + proton + fa3coa,Iso-C15:0 CoA Isopentadecanoyl-CoA → 1-isopentadecanoyl-sn-glycerol 3-phosphate (13-methyl-tetradecanoyl, iso-C15) + Coenzyme A  (cytosol)
   Genes: (ERR2221279.contigs.RAST.CDS.2039 or ERR2221279.contigs.RAST.CDS.1962 or ERR2221279.contigs.RAST.CDS.4199) and (ERR2221279.contigs.RAST.CDS.1397 or ERR2221279.contigs.RAST.CDS.5430)

80. isopentadecanoyl-1-acylglycerol-3-phosphate O-acyltransferase (ACOAAGPATI15), EC 2.3.1.51
   1-isopentadecanoyl-sn-glycerol 3-phosphate (13-methyl-tetradecanoyl, iso-C15) + fa3coa,Iso-C15:0 CoA Isopentadecanoyl-CoA → Coenzyme A + proton + 1,2-diisopentadecanoyl-sn-glycerol 3-phosphate (13-methyl-tetradecanoyl, iso-C15)  (cytosol)
   Genes: ERR2221279.contigs.RAST.CDS.3494 or ERR2221279.contigs.RAST.CDS.2635

81. isopentadecanoyl-phosphatidate cytidylyltransferase (DASYNI15), EC 2.7.7.41
   CTP + proton + 1,2-diisopentadecanoyl-sn-glycerol 3-phosphate (13-methyl-tetradecanoyl, iso-C15) → CDP-1,2-diisopentadecanoylglycerol (13-methyl-tetradecanoyl, iso-C15) + Diphosphate  (cytosol)
   Genes: ERR2221279.contigs.RAST.CDS.1116 or ERR2221279.contigs.RAST.CDS.4118

82. isopentadecanoyl-CDPdiacylglycerolsn-glycerol-3-phosphate 3-phosphatidyltransferase (PGSAI15), EC 2.7.8.5
   CDP-1,2-diisopentadecanoylglycerol (13-methyl-tetradecanoyl, iso-C15) + Glycerol 3-phosphate → CMP + proton + Phosphatidylglycerophosphate (13-methyltetradecanoyl, iso-C15)  (cytosol)
   Genes: ERR2221279.contigs.RAST.CDS.4017 or ERR2221279.contigs.RAST.CDS.5234 or ERR2221279.contigs.RAST.CDS.1728 or ERR2221279.contigs.RAST.CDS.319

83. isohexadecanoyl-glycerol-3-phosphate O-acyltransferase (G3PATI16), EC 2.3.1.15
   Glycerol 3-phosphate + proton + fa6coa,Iso-C16:0 CoA Isohexadecanoyl-CoA → 1-isohexadecanoyl-sn-glycerol 3-phosphate (14-methyl-pentadecanoyl, iso-C16) + Coenzyme A  (cytosol)
   Genes: (ERR2221279.contigs.RAST.CDS.1397 or ERR2221279.contigs.RAST.CDS.5430) and (ERR2221279.contigs.RAST.CDS.2039 or ERR2221279.contigs.RAST.CDS.1962 or ERR2221279.contigs.RAST.CDS.4199)

84. isohexadecanoyl-1-acylglycerol-3-phosphate O-acyltransferase (ACOAAGPATI16), EC 2.3.1.51
   1-isohexadecanoyl-sn-glycerol 3-phosphate (14-methyl-pentadecanoyl, iso-C16) + fa6coa,Iso-C16:0 CoA Isohexadecanoyl-CoA → Coenzyme A + proton + 1,2-diisohexadecanoyl-sn-glycerol 3-phosphate (14-methyl-pentadecanoyl, iso-C16)  (cytosol)
   Genes: ERR2221279.contigs.RAST.CDS.3494 or ERR2221279.contigs.RAST.CDS.2635

85. isohexadecanoyl-phosphatidate cytidylyltransferase (DASYNI16), EC 2.7.7.41
   CTP + proton + 1,2-diisohexadecanoyl-sn-glycerol 3-phosphate (14-methyl-pentadecanoyl, iso-C16) → CDP-1,2-diisohexadecanoylglycerol (14-methyl-pentadecanoyl, iso-C16) + Diphosphate  (cytosol)
   Genes: ERR2221279.contigs.RAST.CDS.4118 or ERR2221279.contigs.RAST.CDS.1116

86. isohexadecanoyl-CDPdiacylglycerolsn-glycerol-3-phosphate 3-phosphatidyltransferase (PGSAI16), EC 2.7.8.5
   CDP-1,2-diisohexadecanoylglycerol (14-methyl-pentadecanoyl, iso-C16) + Glycerol 3-phosphate → CMP + proton + Phosphatidylglycerophosphate (14-methylpentadecanoyl, iso-C16)  (cytosol)
   Genes: ERR2221279.contigs.RAST.CDS.4017 or ERR2221279.contigs.RAST.CDS.319 or ERR2221279.contigs.RAST.CDS.1728 or ERR2221279.contigs.RAST.CDS.5234

87. isoheptadecanoyl-glycerol-3-phosphate O-acyltransferase (G3PATI17), EC 2.3.1.15
   Glycerol 3-phosphate + fa11coa, Iso-C17:0 CoA Isoheptadecanoyl-CoA → 1-isoheptadecanoyl-sn-glycerol 3-phosphate (15-methyl-hexadecanoyl, iso-C17) + Coenzyme A  (cytosol)
   Genes: (ERR2221279.contigs.RAST.CDS.4199 or ERR2221279.contigs.RAST.CDS.1962 or ERR2221279.contigs.RAST.CDS.2039) and (ERR2221279.contigs.RAST.CDS.5430 or ERR2221279.contigs.RAST.CDS.1397)

88. isoheptadecanoyl-1-acylglycerol-3-phosphate O-acyltransferase (ACOAAGPATI17), EC 2.3.1.51
   1-isoheptadecanoyl-sn-glycerol 3-phosphate (15-methyl-hexadecanoyl, iso-C17) + fa11coa, Iso-C17:0 CoA Isoheptadecanoyl-CoA → Coenzyme A + 1,2-diisoheptadecanoyl-sn-glycerol 3-phosphate (15-methyl-hexadecanoyl, iso-C17)  (cytosol)
   Genes: ERR2221279.contigs.RAST.CDS.2635 or ERR2221279.contigs.RAST.CDS.3494

89. isoheptadecanoyl-phosphatidate cytidylyltransferase (DASYNI17), EC 2.7.7.41
   CTP + proton + 1,2-diisoheptadecanoyl-sn-glycerol 3-phosphate (15-methyl-hexadecanoyl, iso-C17) → CDP-1,2-diisoheptadecanoylglycerol (15-methyl-hexadecanoyl, iso-C17) + Diphosphate  (cytosol)
   Genes: ERR2221279.contigs.RAST.CDS.4118 or ERR2221279.contigs.RAST.CDS.1116

90. isoheptadecanoyl-CDPdiacylglycerolsn-glycerol-3-phosphate 3-phosphatidyltransferase (PGSAI17), EC 2.7.8.5
   CDP-1,2-diisoheptadecanoylglycerol (15-methyl-hexadecanoyl, iso-C17) + Glycerol 3-phosphate → CMP + proton + Phosphatidylglycerophosphate (15-methyl-hexadecanoyl, iso-C17)  (cytosol)
   Genes: ERR2221279.contigs.RAST.CDS.4017 or ERR2221279.contigs.RAST.CDS.319 or ERR2221279.contigs.RAST.CDS.1728 or ERR2221279.contigs.RAST.CDS.5234

91. isoheptadecanoyl-Phosphatidylglycerophosphate phosphohydrolase (PGPPI17), EC 3.1.3.27
   Water + Phosphatidylglycerophosphate (15-methyl-hexadecanoyl, iso-C17) → Phosphatidylglycerol (15-methyl-hexadecanoyl, iso-C17) + hydrogenphosphate  (cytosol)

92. isoheptadecanoyl-CDPdiacylglycerol-serine O-phosphatidyltransferase (PSSAI17), EC 2.7.8.8
   CDP-1,2-diisoheptadecanoylglycerol (15-methyl-hexadecanoyl, iso-C17) + L-serine → CMP + proton + Phosphatidylserine (15-methyl-hexadecanoyl, iso-C17)  (cytosol)

93. isoheptadecanoyl-phosphatidylserine decarboxylase (PSDI17), EC 4.1.1.65
   proton + Phosphatidylserine (15-methyl-hexadecanoyl, iso-C17) → Carbon dioxide + Phosphatidylethanolamine (15-methyl-hexadecanoyl, iso-C17)  (cytosol)

94. glycerol-3-phosphate cytidylyltransferase (G3PCT), EC 2.7.7.39
   CTP + Glycerol 3-phosphate + proton → CDPglycerol + Diphosphate  (cytosol)
   Genes: ERR2221279.contigs.RAST.CDS.3123

95. Glycerol-3-Phosphate Dehydrogenase (NAD) (G3PD1), EC 1.1.1.94
   Glycerol 3-phosphate + Nicotinamide adenine dinucleotide ⇌ Dihydroxyacetone phosphate + proton + Nicotinamide adenine dinucleotide - reduced  (cytosol)
   Genes: ERR2221279.contigs.RAST.CDS.4200 or ERR2221279.contigs.RAST.CDS.1058

96. Alkaline Phosphatase (ALKP), EC 3.1.3.1
   Dihydroxyacetone phosphate + Water → glycerone + hydrogenphosphate  (cytosol)
   Genes: ERR2221279.contigs.RAST.CDS.3882

97. dihydroxyacetone kinase (DHAK), EC 2.7.1.29
   ATP + glycerone → ADP + Dihydroxyacetone phosphate + proton  (cytosol)
   Genes: ERR2221279.contigs.RAST.CDS.1788 or ERR2221279.contigs.RAST.CDS.1789

98. glycerol-3-phosphate dehydrogenase (NADP) (G3PD2), EC 1.1.1.94
   Glycerol 3-phosphate + Nicotinamide adenine dinucleotide phosphate → Dihydroxyacetone phosphate + proton + Nicotinamide adenine dinucleotide phosphate - reduced  (cytosol)
   Genes: ERR2221279.contigs.RAST.CDS.1058 or ERR2221279.contigs.RAST.CDS.4200

99. Phosphatidylserine syntase (n-C18:0) (PSSA180), EC 2.7.8.8
   CDP-1,2-dioctadecanoylglycerol + L-serine → CMP + proton + phosphatidylserine (dioctadecanoyl, n-C18:0)  (cytosol)

100. Phosphatidylserine decarboxylase (n-C18:0) (PSD180), EC 4.1.1.65
   proton + phosphatidylserine (dioctadecanoyl, n-C18:0) → Carbon dioxide + phosphatidylethanolamine (dioctadecanoyl, n-C18:0)  (cytosol)

101. anteisopentadecanoyl-UDP-glucosyltransferase (monoglucosyl) (AIPDUDPMG)
   1,2-Dianteisopentadecanoyl-sn-glycerol + UDPglucose ⇌ proton + Monoglucosyl-1,2 dianteisopentadecanoylglycerol + UDP  (cytosol)
   Genes: ERR2221279.contigs.RAST.CDS.1961

102. anteisopentadecanoyl-UDP-glucosyltransferase (diglucosyl) (AIPDUDPG)
   Monoglucosyl-1,2 dianteisopentadecanoylglycerol + UDPglucose ⇌ Diglucosyl-1,2 dianteisopentadecanoylglycerol + proton + UDP  (cytosol)
   Genes: ERR2221279.contigs.RAST.CDS.1961

103. diacylglycerol kinase (n-C12:0) (DAGK120), EC 2.7.1.107
   1,2-Diacyl-sn-glycerol (didodecanoyl, n-C12:0) + ATP → ADP + proton + 1,2-didodecanoyl-sn-glycerol 3-phosphate  (cytosol)
   Genes: ERR2221279.contigs.RAST.CDS.42

104. diacylglycerol kinase (n-C14:0) (DAGK140), EC 2.7.1.107
   1,2-Diacyl-sn-glycerol (ditetradecanoyl, n-C14:0) + ATP → ADP + proton + 1,2-ditetradecanoyl-sn-glycerol 3-phosphate  (cytosol)
   Genes: ERR2221279.contigs.RAST.CDS.42

105. diacylglycerol kinase (n-C14:1) (DAGK141), EC 2.7.1.107
   1,2-Diacyl-sn-glycerol (ditetradec-7-enoyl, n-C14:1) + ATP → ADP + proton + 1,2-ditetradec-7-enoyl-sn-glycerol 3-phosphate  (cytosol)
   Genes: ERR2221279.contigs.RAST.CDS.42

106. diacylglycerol kinase (n-C16:0) (DAGK160), EC 2.7.1.107
   1,2-Diacyl-sn-glycerol (dihexadecanoyl, n-C16:0) + ATP → ADP + proton + 1,2-dihexadecanoyl-sn-glycerol 3-phosphate  (cytosol)
   Genes: ERR2221279.contigs.RAST.CDS.42

107. diacylglycerol kinase (n-C16:1) (DAGK161), EC 2.7.1.107
   1,2-Diacyl-sn-glycerol (dihexadec-9-enoyl, n-C16:1) + ATP → ADP + proton + 1,2-dihexadec-9-enoyl-sn-glycerol 3-phosphate  (cytosol)
   Genes: ERR2221279.contigs.RAST.CDS.42

108. diacylglycerol kinase (n-C18:0) (DAGK180), EC 2.7.1.107
   1,2-Diacyl-sn-glycerol (dioctadecanoyl, n-C18:0) + ATP → ADP + proton + 1,2-dioctadecanoyl-sn-glycerol 3-phosphate  (cytosol)
   Genes: ERR2221279.contigs.RAST.CDS.42

109. diacylglycerol kinase (n-C18:1) (DAGK181), EC 2.7.1.107
   1,2-Diacyl-sn-glycerol (dioctadec-11-enoyl, n-C18:1) + ATP → ADP + proton + 1,2-dioctadec-11-enoyl-sn-glycerol 3-phosphate  (cytosol)
   Genes: ERR2221279.contigs.RAST.CDS.42

110. Glycerophosphodiester Phosphodiesterase (Glycerophosphocholine) (GPDDA1), EC 3.1.4.2, 3.1.4.46
   sn-Glycero-3-phosphocholine + Water → Choline + Glycerol 3-phosphate + proton  (cytosol)
   Genes: ERR2221279.contigs.RAST.CDS.3641

111. anteisoheptadecanoyl-Diacylglycerol kinase (IAHDGK), EC 2.7.1.107
   1,2-Dianteisoheptadecanoyl-sn-glycerol + ATP → ADP + proton + 1,2-dianteisoheptadecanoyl-sn-glycerol 3-phosphate (14-methyl-hexadecanoyl, anteiso-C17)  (cytosol)
   Genes: ERR2221279.contigs.RAST.CDS.42

112. anteisopentadecanoyl-Diacylglycerol kinase (IAPDGK), EC 2.7.1.107
   1,2-Dianteisopentadecanoyl-sn-glycerol + ATP → ADP + proton + 1,2-dianteisopentadecanoyl-sn-glycerol 3-phosphate (12-methyl-tetradecanoyl, anteiso-C15)  (cytosol)
   Genes: ERR2221279.contigs.RAST.CDS.42

113. isoheptadecanoyl-Diacylglycerol kinase (IHDGK), EC 2.7.1.107
   1,2-Diisoheptadecanoyl-sn-glycerol + ATP → ADP + proton + 1,2-diisoheptadecanoyl-sn-glycerol 3-phosphate (15-methyl-hexadecanoyl, iso-C17)  (cytosol)
   Genes: ERR2221279.contigs.RAST.CDS.42

114. isohexadecanoyl-Diacylglycerol kinase (IHXDGK), EC 2.7.1.107
   1,2-Diisohexadecanoyl-sn-glycerol + ATP → ADP + proton + 1,2-diisohexadecanoyl-sn-glycerol 3-phosphate (14-methyl-pentadecanoyl, iso-C16)  (cytosol)
   Genes: ERR2221279.contigs.RAST.CDS.42

115. isopentadecanoyl-Diacylglycerol kinase (IPDGK), EC 2.7.1.107
   1,2-Diisopentadecanoyl-sn-glycerol + ATP → ADP + proton + 1,2-diisopentadecanoyl-sn-glycerol 3-phosphate (13-methyl-tetradecanoyl, iso-C15)  (cytosol)
   Genes: ERR2221279.contigs.RAST.CDS.42

116. isotetradecanoyl-Diacylglycerol kinase (ITDGK), EC 2.7.1.107
   1,2-Diisotetradecanoyl-sn-glycerol + ATP → ADP + proton + 1,2-diisotetradecanoyl-sn-glycerol 3-phosphate (12-methyl-tridecanoyl, iso-C14)  (cytosol)
   Genes: ERR2221279.contigs.RAST.CDS.42

117. Lysophospholipase L1 (2-acylglycerophosphoethanolamine, n-C12:0) (LPLIPAL1E120), EC 3.1.1.5
   1-Acyl-sn-glycero-3-phosphoethanolamine (n-C12:0) + Water → laurate + sn-Glycero-3-phosphoethanolamine + proton  (cytosol)
   Genes: (ERR2221279.contigs.RAST.CDS.4419 or ERR2221279.contigs.RAST.CDS.538 or ERR2221279.contigs.RAST.CDS.1152) or ERR2221279.contigs.RAST.CDS.4658

118. Glycerophosphodiester phosphodiesterase (Glycerophosphoethanolamine) (GPDDA2), EC 3.1.4.46
   sn-Glycero-3-phosphoethanolamine + Water → Ethanolamine + Glycerol 3-phosphate + proton  (cytosol)
   Genes: ERR2221279.contigs.RAST.CDS.3641

119. Lysophospholipase L1 (2-acylglycerophosphoethanolamine, n-C14:0) (LPLIPAL1E140), EC 3.1.1.5
   1-Acyl-sn-glycero-3-phosphoethanolamine (n-C14:0) + Water → sn-Glycero-3-phosphoethanolamine + proton + tetradecanoate (n-C14:0)  (cytosol)
   Genes: (ERR2221279.contigs.RAST.CDS.1152 or ERR2221279.contigs.RAST.CDS.538 or ERR2221279.contigs.RAST.CDS.4419) or ERR2221279.contigs.RAST.CDS.4658

120. Lysophospholipase L1 (2-acylglycerophosphoethanolamine, n-C14:1) (LPLIPAL1E141), EC 3.1.1.5
   1-Acyl-sn-glycero-3-phosphoethanolamine (n-C14:1) + Water → sn-Glycero-3-phosphoethanolamine + proton + tetradecenoate (n-C14:1)  (cytosol)
   Genes: (ERR2221279.contigs.RAST.CDS.1152 or ERR2221279.contigs.RAST.CDS.538 or ERR2221279.contigs.RAST.CDS.4419) or ERR2221279.contigs.RAST.CDS.4658

121. Lysophospholipase L1 (2-acylglycerophosphoethanolamine, n-C16:0) (LPLIPAL1E160), EC 3.1.1.5
   1-Acyl-sn-glycero-3-phosphoethanolamine (n-C16:0) + Water → sn-Glycero-3-phosphoethanolamine + proton + Hexadecanoate (n-C16:0)  (cytosol)
   Genes: (ERR2221279.contigs.RAST.CDS.4419 or ERR2221279.contigs.RAST.CDS.538 or ERR2221279.contigs.RAST.CDS.1152) or ERR2221279.contigs.RAST.CDS.4658

122. Lysophospholipase L1 (2-acylglycerophosphoethanolamine, n-C16:1) (LPLIPAL1E161), EC 3.1.1.5
   1-Acyl-sn-glycero-3-phosphoethanolamine (n-C16:1) + Water → sn-Glycero-3-phosphoethanolamine + proton + Hexadecenoate (n-C16:1)  (cytosol)
   Genes: (ERR2221279.contigs.RAST.CDS.1152 or ERR2221279.contigs.RAST.CDS.4419 or ERR2221279.contigs.RAST.CDS.538) or ERR2221279.contigs.RAST.CDS.4658

123. Lysophospholipase L1 (2-acylglycerophosphoethanolamine, n-C18:0) (LPLIPAL1E180), EC 3.1.1.5
   1-Acyl-sn-glycero-3-phosphoethanolamine (n-C18:0) + Water → sn-Glycero-3-phosphoethanolamine + proton + octadecanoate (n-C18:0)  (cytosol)
   Genes: (ERR2221279.contigs.RAST.CDS.1152 or ERR2221279.contigs.RAST.CDS.4419 or ERR2221279.contigs.RAST.CDS.538) or ERR2221279.contigs.RAST.CDS.4658

124. Lysophospholipase L1 (2-acylglycerophosphoethanolamine, n-C18:1) (LPLIPAL1E181), EC 3.1.1.5
   1-Acyl-sn-glycero-3-phosphoethanolamine (n-C18:1) + Water → sn-Glycero-3-phosphoethanolamine + proton + octadecenoate (n-C18:1)  (cytosol)
   Genes: (ERR2221279.contigs.RAST.CDS.4419 or ERR2221279.contigs.RAST.CDS.538 or ERR2221279.contigs.RAST.CDS.1152) or ERR2221279.contigs.RAST.CDS.4658

125. Lysophospholipase L1 (2-acylglycerophosphoglycerol, n-C12:0) (LPLIPAL1G120), EC 3.1.1.5
   1-Acyl-sn-glycero-3-phosphoglycerol (n-C12:0) + Water → laurate + Glycerophosphoglycerol + proton  (cytosol)
   Genes: (ERR2221279.contigs.RAST.CDS.1152 or ERR2221279.contigs.RAST.CDS.538 or ERR2221279.contigs.RAST.CDS.4419) or ERR2221279.contigs.RAST.CDS.4658

126. Glycerophosphodiester phosphodiesterase (Glycerophosphoglycerol) (GPDDA4), EC 3.1.4.46
   Glycerophosphoglycerol + Water → Glycerol 3-phosphate + Glycerol + proton  (cytosol)
   Genes: ERR2221279.contigs.RAST.CDS.3641

127. Lysophospholipase L1 (2-acylglycerophosphoglycerol, n-C14:0) (LPLIPAL1G140), EC 3.1.1.5
   1-Acyl-sn-glycero-3-phosphoglycerol (n-C14:0) + Water → Glycerophosphoglycerol + proton + tetradecanoate (n-C14:0)  (cytosol)
   Genes: (ERR2221279.contigs.RAST.CDS.1152 or ERR2221279.contigs.RAST.CDS.538 or ERR2221279.contigs.RAST.CDS.4419) or ERR2221279.contigs.RAST.CDS.4658

128. Lysophospholipase L1 (2-acylglycerophosphoglycerol, n-C14:1) (LPLIPAL1G141), EC 3.1.1.5
   1-Acyl-sn-glycero-3-phosphoglycerol (n-C14:1) + Water → Glycerophosphoglycerol + proton + tetradecenoate (n-C14:1)  (cytosol)
   Genes: (ERR2221279.contigs.RAST.CDS.538 or ERR2221279.contigs.RAST.CDS.4419 or ERR2221279.contigs.RAST.CDS.1152) or ERR2221279.contigs.RAST.CDS.4658

129. Lysophospholipase L1 (2-acylglycerophosphoglycerol, n-C16:0) (LPLIPAL1G160), EC 3.1.1.5
   1-Acyl-sn-glycero-3-phosphoglycerol (n-C16:0) + Water → Glycerophosphoglycerol + proton + Hexadecanoate (n-C16:0)  (cytosol)
   Genes: (ERR2221279.contigs.RAST.CDS.1152 or ERR2221279.contigs.RAST.CDS.538 or ERR2221279.contigs.RAST.CDS.4419) or ERR2221279.contigs.RAST.CDS.4658

130. Lysophospholipase L1 (2-acylglycerophosphoglycerol, n-C16:1) (LPLIPAL1G161), EC 3.1.1.5
   1-Acyl-sn-glycero-3-phosphoglycerol (n-C16:1) + Water → Glycerophosphoglycerol + proton + Hexadecenoate (n-C16:1)  (cytosol)
   Genes: (ERR2221279.contigs.RAST.CDS.4419 or ERR2221279.contigs.RAST.CDS.538 or ERR2221279.contigs.RAST.CDS.1152) or ERR2221279.contigs.RAST.CDS.4658

131. Lysophospholipase L1 (2-acylglycerophosphoglycerol, n-C18:0) (LPLIPAL1G180), EC 3.1.1.5
   1-Acyl-sn-glycero-3-phosphoglycerol (n-C18:0) + Water → Glycerophosphoglycerol + proton + octadecanoate (n-C18:0)  (cytosol)
   Genes: (ERR2221279.contigs.RAST.CDS.1152 or ERR2221279.contigs.RAST.CDS.538 or ERR2221279.contigs.RAST.CDS.4419) or ERR2221279.contigs.RAST.CDS.4658

132. Lysophospholipase L1 (2-acylglycerophosphoglycerol, n-C18:1) (LPLIPAL1G181), EC 3.1.1.5
   1-Acyl-sn-glycero-3-phosphoglycerol (n-C18:1) + Water → Glycerophosphoglycerol + proton + octadecenoate (n-C18:1)  (cytosol)
   Genes: (ERR2221279.contigs.RAST.CDS.538 or ERR2221279.contigs.RAST.CDS.4419 or ERR2221279.contigs.RAST.CDS.1152) or ERR2221279.contigs.RAST.CDS.4658

133. Lysophospholipase L2 (2-acylglycerophosphotidate, n-C12:0) (LPLIPAL2A120), EC 3.1.1.5
   2-dodecanoyl-sn-glycerol 3-phosphate + Water → laurate + Glycerol 3-phosphate + 2 proton  (cytosol)
   Genes: (ERR2221279.contigs.RAST.CDS.1152 or ERR2221279.contigs.RAST.CDS.538 or ERR2221279.contigs.RAST.CDS.4419) or ERR2221279.contigs.RAST.CDS.4658

134. Lysophospholipase L2 (2-acylglycerophosphotidate, n-C14:0) (LPLIPAL2A140), EC 3.1.1.5
   2-tetradecanoyl-sn-glycerol 3-phosphate + Water → Glycerol 3-phosphate + 2 proton + tetradecanoate (n-C14:0)  (cytosol)
   Genes: (ERR2221279.contigs.RAST.CDS.1152 or ERR2221279.contigs.RAST.CDS.538 or ERR2221279.contigs.RAST.CDS.4419) or ERR2221279.contigs.RAST.CDS.4658

135. Lysophospholipase L2 (2-acylglycerophosphotidate, n-C14:1) (LPLIPAL2A141), EC 3.1.1.5
   2-tetradec-7-enoyl-sn-glycerol 3-phosphate + Water → Glycerol 3-phosphate + 2 proton + tetradecenoate (n-C14:1)  (cytosol)
   Genes: (ERR2221279.contigs.RAST.CDS.1152 or ERR2221279.contigs.RAST.CDS.538 or ERR2221279.contigs.RAST.CDS.4419) or ERR2221279.contigs.RAST.CDS.4658

136. Lysophospholipase L2 (2-acylglycerophosphotidate, n-C16:0) (LPLIPAL2A160), EC 3.1.1.5
   2-hexadecanoyl-sn-glycerol 3-phosphate + Water → Glycerol 3-phosphate + 2 proton + Hexadecanoate (n-C16:0)  (cytosol)
   Genes: (ERR2221279.contigs.RAST.CDS.1152 or ERR2221279.contigs.RAST.CDS.4419 or ERR2221279.contigs.RAST.CDS.538) or ERR2221279.contigs.RAST.CDS.4658

137. Lysophospholipase L2 (2-acylglycerophosphotidate, n-C16:1) (LPLIPAL2A161), EC 3.1.1.5
   2-hexadec-9-enoyl-sn-glycerol 3-phosphate + Water → Glycerol 3-phosphate + 2 proton + Hexadecenoate (n-C16:1)  (cytosol)
   Genes: (ERR2221279.contigs.RAST.CDS.4419 or ERR2221279.contigs.RAST.CDS.538 or ERR2221279.contigs.RAST.CDS.1152) or ERR2221279.contigs.RAST.CDS.4658

138. Lysophospholipase L2 (2-acylglycerophosphotidate, n-C18:0) (LPLIPAL2A180), EC 3.1.1.5
   2-octadecanoyl-sn-glycerol 3-phosphate + Water → Glycerol 3-phosphate + 2 proton + octadecanoate (n-C18:0)  (cytosol)
   Genes: (ERR2221279.contigs.RAST.CDS.538 or ERR2221279.contigs.RAST.CDS.4419 or ERR2221279.contigs.RAST.CDS.1152) or ERR2221279.contigs.RAST.CDS.4658

139. Lysophospholipase L2 (2-acylglycerophosphotidate, n-C18:1) (LPLIPAL2A181), EC 3.1.1.5
   2-octadec-11-enoyl-sn-glycerol 3-phosphate + Water → Glycerol 3-phosphate + 2 proton + octadecenoate (n-C18:1)  (cytosol)
   Genes: (ERR2221279.contigs.RAST.CDS.4419 or ERR2221279.contigs.RAST.CDS.538 or ERR2221279.contigs.RAST.CDS.1152) or ERR2221279.contigs.RAST.CDS.4658

140. Lysophospholipase L2 (2-acylglycerophosphoethanolamine, n-C12:0) (LPLIPAL2E120), EC 3.1.1.5
   2-Acyl-sn-glycero-3-phosphoethanolamine (n-C12:0) + Water → laurate + sn-Glycero-3-phosphoethanolamine + proton  (cytosol)
   Genes: (ERR2221279.contigs.RAST.CDS.4419 or ERR2221279.contigs.RAST.CDS.538 or ERR2221279.contigs.RAST.CDS.1152) or ERR2221279.contigs.RAST.CDS.4658

141. Lysophospholipase L2 (2-acylglycerophosphoethanolamine, n-C14:0) (LPLIPAL2E140), EC 3.1.1.5
   2-Acyl-sn-glycero-3-phosphoethanolamine (n-C14:0) + Water → sn-Glycero-3-phosphoethanolamine + proton + tetradecanoate (n-C14:0)  (cytosol)
   Genes: (ERR2221279.contigs.RAST.CDS.538 or ERR2221279.contigs.RAST.CDS.4419 or ERR2221279.contigs.RAST.CDS.1152) or ERR2221279.contigs.RAST.CDS.4658

142. Lysophospholipase L2 (2-acylglycerophosphoethanolamine, n-C14:1) (LPLIPAL2E141), EC 3.1.1.5
   2-Acyl-sn-glycero-3-phosphoethanolamine (n-C14:1) + Water → sn-Glycero-3-phosphoethanolamine + proton + tetradecenoate (n-C14:1)  (cytosol)
   Genes: (ERR2221279.contigs.RAST.CDS.1152 or ERR2221279.contigs.RAST.CDS.538 or ERR2221279.contigs.RAST.CDS.4419) or ERR2221279.contigs.RAST.CDS.4658

143. Lysophospholipase L2 (2-acylglycerophosphoethanolamine, n-C16:0) (LPLIPAL2E160), EC 3.1.1.5
   2-Acyl-sn-glycero-3-phosphoethanolamine (n-C16:0) + Water → sn-Glycero-3-phosphoethanolamine + proton + Hexadecanoate (n-C16:0)  (cytosol)
   Genes: (ERR2221279.contigs.RAST.CDS.1152 or ERR2221279.contigs.RAST.CDS.538 or ERR2221279.contigs.RAST.CDS.4419) or ERR2221279.contigs.RAST.CDS.4658

144. Lysophospholipase L2 (2-acylglycerophosphoethanolamine, n-C16:1) (LPLIPAL2E161), EC 3.1.1.5
   2-Acyl-sn-glycero-3-phosphoethanolamine (n-C16:1) + Water → sn-Glycero-3-phosphoethanolamine + proton + Hexadecenoate (n-C16:1)  (cytosol)
   Genes: (ERR2221279.contigs.RAST.CDS.1152 or ERR2221279.contigs.RAST.CDS.4419 or ERR2221279.contigs.RAST.CDS.538) or ERR2221279.contigs.RAST.CDS.4658

145. Lysophospholipase L2 (2-acylglycerophosphoethanolamine, n-C18:0) (LPLIPAL2E180), EC 3.1.1.5
   2-Acyl-sn-glycero-3-phosphoethanolamine (n-C18:0) + Water → sn-Glycero-3-phosphoethanolamine + proton + octadecanoate (n-C18:0)  (cytosol)
   Genes: (ERR2221279.contigs.RAST.CDS.538 or ERR2221279.contigs.RAST.CDS.4419 or ERR2221279.contigs.RAST.CDS.1152) or ERR2221279.contigs.RAST.CDS.4658

146. Lysophospholipase L2 (2-acylglycerophosphoethanolamine, n-C18:1) (LPLIPAL2E181), EC 3.1.1.5
   2-Acyl-sn-glycero-3-phosphoethanolamine (n-C18:1) + Water → sn-Glycero-3-phosphoethanolamine + proton + octadecenoate (n-C18:1)  (cytosol)
   Genes: (ERR2221279.contigs.RAST.CDS.4419 or ERR2221279.contigs.RAST.CDS.538 or ERR2221279.contigs.RAST.CDS.1152) or ERR2221279.contigs.RAST.CDS.4658

147. Lysophospholipase L2 (2-acylglycerophosphoglycerol, n-C12:0) (LPLIPAL2G120), EC 3.1.1.5
   2-Acyl-sn-glycero-3-phosphoglycerol (n-C12:0) + Water → laurate + Glycerophosphoglycerol + proton  (cytosol)
   Genes: (ERR2221279.contigs.RAST.CDS.4419 or ERR2221279.contigs.RAST.CDS.538 or ERR2221279.contigs.RAST.CDS.1152) or ERR2221279.contigs.RAST.CDS.4658

148. Lysophospholipase L2 (2-acylglycerophosphoglycerol, n-C14:0) (LPLIPAL2G140), EC 3.1.1.5
   2-Acyl-sn-glycero-3-phosphoglycerol (n-C14:0) + Water → Glycerophosphoglycerol + proton + tetradecanoate (n-C14:0)  (cytosol)
   Genes: (ERR2221279.contigs.RAST.CDS.4419 or ERR2221279.contigs.RAST.CDS.538 or ERR2221279.contigs.RAST.CDS.1152) or ERR2221279.contigs.RAST.CDS.4658

149. Lysophospholipase L2 (2-acylglycerophosphoglycerol, n-C14:1) (LPLIPAL2G141), EC 3.1.1.5
   2-Acyl-sn-glycero-3-phosphoglycerol (n-C14:1) + Water → Glycerophosphoglycerol + proton + tetradecenoate (n-C14:1)  (cytosol)
   Genes: (ERR2221279.contigs.RAST.CDS.4419 or ERR2221279.contigs.RAST.CDS.538 or ERR2221279.contigs.RAST.CDS.1152) or ERR2221279.contigs.RAST.CDS.4658

150. Lysophospholipase L2 (2-acylglycerophosphoglycerol, n-C16:0) (LPLIPAL2G160), EC 3.1.1.5
   2-Acyl-sn-glycero-3-phosphoglycerol (n-C16:0) + Water → Glycerophosphoglycerol + proton + Hexadecanoate (n-C16:0)  (cytosol)
   Genes: (ERR2221279.contigs.RAST.CDS.1152 or ERR2221279.contigs.RAST.CDS.4419 or ERR2221279.contigs.RAST.CDS.538) or ERR2221279.contigs.RAST.CDS.4658

151. Lysophospholipase L2 (2-acylglycerophosphoglycerol, n-C16:1) (LPLIPAL2G161), EC 3.1.1.5
   2-Acyl-sn-glycero-3-phosphoglycerol (n-C16:1) + Water → Glycerophosphoglycerol + proton + Hexadecenoate (n-C16:1)  (cytosol)
   Genes: (ERR2221279.contigs.RAST.CDS.1152 or ERR2221279.contigs.RAST.CDS.4419 or ERR2221279.contigs.RAST.CDS.538) or ERR2221279.contigs.RAST.CDS.4658

152. Lysophospholipase L2 (2-acylglycerophosphoglycerol, n-C18:0) (LPLIPAL2G180), EC 3.1.1.5
   2-Acyl-sn-glycero-3-phosphoglycerol (n-C18:0) + Water → Glycerophosphoglycerol + proton + octadecanoate (n-C18:0)  (cytosol)
   Genes: (ERR2221279.contigs.RAST.CDS.538 or ERR2221279.contigs.RAST.CDS.4419 or ERR2221279.contigs.RAST.CDS.1152) or ERR2221279.contigs.RAST.CDS.4658

153. Lysophospholipase L2 (2-acylglycerophosphoglycerol, n-C18:1) (LPLIPAL2G181), EC 3.1.1.5
   2-Acyl-sn-glycero-3-phosphoglycerol (n-C18:1) + Water → Glycerophosphoglycerol + proton + octadecenoate (n-C18:1)  (cytosol)
   Genes: (ERR2221279.contigs.RAST.CDS.1152 or ERR2221279.contigs.RAST.CDS.538 or ERR2221279.contigs.RAST.CDS.4419) or ERR2221279.contigs.RAST.CDS.4658